Pyruvate metabolism in Streptococcus mutans TCI 85
Subsystem of AGORA2 Streptococcus mutans TCI 85, a genome-scale metabolic model of Streptococcus mutans TCI 85, version 2.01. It holds 17 reactions and 28 genes.

1. acetate kinase, EC 2.7.2.1
   Acetate + ATP <=> Acetyl phosphate + ADP  (cytosol)
   Genes: WP_019322975.1 or K5G_RS0105915 or K5G_RS0108880 or I6L88_RS00060

2. phosphotransacetylase, EC 2.3.1.8
   Acetyl-CoA + phosphate <=> Acetyl phosphate + CoA  (cytosol)
   Genes: pta or K5G_RS0104720

3. acetoin dehydrogenase, EC 1.1.1.5
   (R)-Acetoin + NAD+ => Diacetyl + H+ + NADH  (cytosol)
   Genes: K5G_RS0106030

4. (R)-Acetoin racemase
   (R)-Acetoin <=> (S)-Acetoin  (cytosol)
   Genes: WP_002264901.1 or K5G_RS0101555

5. alcohol dehydrogenase (glycerol), EC 1.1.1.1
   D-Glyceraldehyde + H+ + NADH <=> Glycerol + NAD+  (cytosol)
   Genes: K5G_RS0100695 or K5G_RS0108390

6. S lactate acetaldehyde lyase formate forming
   L-lactate => Acetaldehyde + Formate  (cytosol)
   Genes: K5G_RS0105090

7. acetaldehyde dehydrogenase (acetylating), EC 1.2.1.10
   Acetaldehyde + CoA + NAD+ <=> Acetyl-CoA + H+ + NADH  (cytosol)
   Genes: K5G_RS0100695

8. Acetyl-CoA:carbon-dioxide ligase (ADP-forming), EC 6.4.1.2
   Acetyl-CoA + Carboxybiotin-carboxyl-carrier protein => Holocarboxylase (biotin covalent bound to Lys residue of apoC) + Malonyl-CoA  (cytosol)
   Genes: K5G_RS0107880 and K5G_RS0107875

9. L-Lactate dehydrogenase, irreversible
   2 Ferricytochrome c + L-lactate => 2 Ferrocytochrome C + 2 H+ + Pyruvate  (cytosol)
   Genes: K5G_RS0105050 or I6L88_RS03870

10. 2-aceto-2-hydroxybutanoate synthase, EC 2.2.1.6
   2-Oxobutanoate + H+ + Pyruvate => (S)-2-Aceto-2-hydroxybutanoate + CO2  (cytosol)
   Genes: I6L88_RS07820

11. pyruvate formate lyase, EC 2.3.1.54
   CoA + Pyruvate => Acetyl-CoA + Formate  (cytosol)
   Genes: (K5G_RS0102205 or K5G_RS0101790) or (K5G_RS0107685 or K5G_RS0102195)

12. L-Lactate dehydrogenase (ubiquinone), EC 1.1.2.3
   L-lactate + Ubiquinone-8 => Pyruvate + Ubiquinol-8  (cytosol)
   Genes: I6L88_RS03870 or K5G_RS0105050

13. L-Lactate dehydrogenase (menaquinone), EC 1.1.2.3
   L-lactate + Menaquinone 8 => Menaquinol 8 + Pyruvate  (cytosol)
   Genes: I6L88_RS03870 or K5G_RS0105050

14. phosphoenolpyruvate carboxylase, reversible, EC 4.1.1.31
   H+ + Oxaloacetate + phosphate <=> CO2 + H2O + Phosphoenolpyruvate  (cytosol)
   Genes: WP_002263316.1 or K5G_RS0103220

15. Pyrophosphate:acetate phosphotransferase
   Acetate + Diphosphate => Acetyl phosphate + phosphate  (cytosol)
   Genes: K5G_RS0101150 or arcC

16. Hydroxyacylglutathione Hydrolase, EC 3.1.2.6
   H2O + (R)-S-lactoylglutathionate(1-) => Reduced glutathione + H+ + D-lactate  (cytosol)
   Genes: K5G_RS0106035

17. Lactoylglutathione Lyase, EC 4.4.1.5
   Reduced glutathione + methylglyoxal => (R)-S-lactoylglutathionate(1-)  (cytosol)
   Genes: K5G_RS0107260 or WP_002262786.1

Genes: K5G_RS0100695, K5G_RS0107880, K5G_RS0107875, I6L88_RS07820, WP_019322975.1, K5G_RS0105915, K5G_RS0108880, I6L88_RS00060, K5G_RS0106030, WP_002264901.1, K5G_RS0101555, K5G_RS0108390, K5G_RS0106035, K5G_RS0105090, K5G_RS0107260, WP_002262786.1, K5G_RS0105050, I6L88_RS03870, K5G_RS0102205, K5G_RS0101790, K5G_RS0107685, K5G_RS0102195, WP_002263316.1, K5G_RS0103220, K5G_RS0101150, arcC, pta, K5G_RS0104720